One subsystem of AGORA2 Bacillus cereus BAG6O 2, a genome-scale metabolic model of Bacillus cereus BAG6O 2, version 2.01: 3 reactions and 3 genes.

- ATP + Dimethylallyl diphosphate + H+ ⇌ Isopentenyladenosine-5-triphosphate + Diphosphate in the cytosol. 2-Isopentenyl-diphosphate:ATP delta2-isopentenyltransferase, encoded by WP_002107320.1 or IEM_RS15045.
- ADP + Dimethylallyl diphosphate + H+ ⇌ Isopnetenyladenosine-5-diphosphate + Diphosphate in the cytosol. 2-Isopentenyl-diphosphate:ADP delta2-isopentenyltransferase, encoded by IEM_RS15045 or WP_002107320.1.
- 2-[(2R,5Z)-2-Carboxy-4-methylthiazol-5(2H)-ylidene]ethyl phosphate ⇌ 4-Methyl-5-[2-(phosphonooxy)ethyl]-1,3-thiazole-2-carboxylate in the cytosol. Thiazole tautomerase (TenI), encoded by 1053193.3.5865_3.peg.

Genes: WP_002107320.1, IEM_RS15045, 1053193.3.5865_3.peg

Subsystem: Zeatin biosynthesis